One subsystem of AGORA2 Helicobacter pylori GAM121Aii, a genome-scale metabolic model of Helicobacter pylori GAM121Aii, version 2.01: 4 reactions and 1 gene.
Reactions are grouped by the subsystem they have in other AGORA2 strains.

reaction | equation | compartment | EC | gene rule | PMID
GD1b synthase | CMP-N-acetyl-beta-neuraminate(2-) + ganglioside GM1 <-> CMP + GD1b + H+ | cytoplasm | - | HMPREF1402_RS06525 | -
GD2 synthase | N-Acetyl-D-galactosaminyl-1,4-beta-N-acetylneuraminyl-2,3-alpha-D- galactosyl-1,4-beta-D-glucosylceramide + CMP-N-acetyl-beta-neuraminate(2-) <-> CMP + GD2 + H+ | cytoplasm | - | HMPREF1402_RS06525 | -
GQ1 synthase | CMP-N-acetyl-beta-neuraminate(2-) + GT1a <-> CMP + GQ1 + H+ | cytoplasm | - | HMPREF1402_RS06525 | -
GT1b synthase | CMP-N-acetyl-beta-neuraminate(2-) + N-acetylneuraminosyl-D-galactosyl-N-acetyl-D-galactosaminyl-(N-acetylneuraminosyl)-D-galactosyl-D-glucosylceramide dianion <-> CMP + GT1b + H+ | cytoplasm | - | HMPREF1402_RS06525 | -

Subsystem: O-glycan degradation